Biosynthesis of amino acids - Acinetobacter sp. Tol 5
KEGG pathway aciz01230
Organism: Acinetobacter sp. Tol 5 (Prokaryotes > Bacteria > other Gammaproteobacteria > Acinetobacter)
Projected from a reference pathway through KEGG orthologs, so not all of it need apply to this organism.
Class: Pathway map

Valine/isoleucine biosynthesis, pyruvate => valine / 2-oxobutanoate => isoleucine (module M00019, complete in this genome):
1. Pyruvate => (S)-2-Acetolactate. (S)-2-Acetolactate + CO2 <=> 2 Pyruvate (R00226, EC 2.2.1.6). Catalysed by acetolactate synthase I/II/III large subunit: ilvB (TOL5_26350), ilvI (TOL5_36760); acetolactate synthase I/III small subunit: ilvH (TOL5_36750).
2. (S)-2-Acetolactate <=> 3-Hydroxy-3-methyl-2-oxobutanoic acid (R05071, EC 1.1.1.86). Catalysed by ketol-acid reductoisomerase: ilvC (TOL5_36740).
3. 3-Hydroxy-3-methyl-2-oxobutanoic acid => (R)-2,3-Dihydroxy-3-methylbutanoate. (R)-2,3-Dihydroxy-3-methylbutanoate + NADP+ <=> 3-Hydroxy-3-methyl-2-oxobutanoic acid + NADPH + H+ (R04440, EC 1.1.1.86). Catalysed by ketol-acid reductoisomerase: ilvC.
* Alternative to steps 2-3: (S)-2-Acetolactate => (R)-2,3-Dihydroxy-3-methylbutanoate. (R)-2,3-Dihydroxy-3-methylbutanoate + NADP+ <=> (S)-2-Acetolactate + NADPH + H+ (R04439, EC 1.1.1.86). Catalysed by ketol-acid reductoisomerase: ilvC.
4. (R)-2,3-Dihydroxy-3-methylbutanoate => 3-Methyl-2-oxobutanoic acid. (R)-2,3-Dihydroxy-3-methylbutanoate <=> 3-Methyl-2-oxobutanoic acid + H2O (R04441, EC 4.2.1.9). Catalysed by dihydroxy-acid dehydratase: ilvD (TOL5_00280).
5. 3-Methyl-2-oxobutanoic acid <=> L-Valine. L-Valine + 2-Oxoglutarate <=> 3-Methyl-2-oxobutanoic acid + L-Glutamate (R01214, EC 2.6.1.42). Catalysed by branched-chain amino acid aminotransferase: ilvE (TOL5_34900).
6. New starting compound: 2-Oxobutanoate => (S)-2-Aceto-2-hydroxybutanoate. Pyruvate + 2-Oxobutanoate <=> (S)-2-Aceto-2-hydroxybutanoate + CO2 (R08648, EC 2.2.1.6). Catalysed by acetolactate synthase I/II/III large subunit: ilvB, ilvI; acetolactate synthase I/III small subunit: ilvH.
7. (S)-2-Aceto-2-hydroxybutanoate <=> (R)-3-Hydroxy-3-methyl-2-oxopentanoate (R05069, EC 1.1.1.86). Catalysed by ketol-acid reductoisomerase: ilvC.
8. (R)-3-Hydroxy-3-methyl-2-oxopentanoate => (R)-2,3-Dihydroxy-3-methylpentanoate. (R)-2,3-Dihydroxy-3-methylpentanoate + NADP+ <=> (R)-3-Hydroxy-3-methyl-2-oxopentanoate + NADPH + H+ (R05068, EC 1.1.1.86). Catalysed by ketol-acid reductoisomerase: ilvC.
9. (R)-2,3-Dihydroxy-3-methylpentanoate => (S)-3-Methyl-2-oxopentanoic acid. (R)-2,3-Dihydroxy-3-methylpentanoate <=> (S)-3-Methyl-2-oxopentanoic acid + H2O (R05070, EC 4.2.1.9). Catalysed by dihydroxy-acid dehydratase: ilvD.
10. (S)-3-Methyl-2-oxopentanoic acid <=> L-Isoleucine. L-Isoleucine + 2-Oxoglutarate <=> (S)-3-Methyl-2-oxopentanoic acid + L-Glutamate (R02199, EC 2.6.1.42). Catalysed by branched-chain amino acid aminotransferase: ilvE.

Lysine biosynthesis, succinyl-DAP pathway, aspartate => lysine (module M00016, complete in this genome):
1. L-Aspartate => 4-Phospho-L-aspartate. ATP + L-Aspartate <=> ADP + 4-Phospho-L-aspartate (R00480, EC 2.7.2.4). Catalysed by aspartate kinase: lysC (TOL5_25540).
2. 4-Phospho-L-aspartate => L-Aspartate 4-semialdehyde. L-Aspartate 4-semialdehyde + Orthophosphate + NADP+ <=> 4-Phospho-L-aspartate + NADPH + H+ (R02291, EC 1.2.1.11). Catalysed by aspartate-semialdehyde dehydrogenase: asd (TOL5_04700).
3. L-Aspartate 4-semialdehyde => (2S,4S)-4-Hydroxy-2,3,4,5-tetrahydrodipicolinate. L-Aspartate 4-semialdehyde + Pyruvate <=> (2S,4S)-4-Hydroxy-2,3,4,5-tetrahydrodipicolinate + H2O (R10147, EC 4.3.3.7). Catalysed by 4-hydroxy-tetrahydrodipicolinate synthase: dapA_1 (TOL5_00780), dapA_2 (TOL5_02100), dapA_3 (TOL5_26890).
4. (2S,4S)-4-Hydroxy-2,3,4,5-tetrahydrodipicolinate => 2,3,4,5-Tetrahydrodipicolinate. 2,3,4,5-Tetrahydrodipicolinate + NAD+ + H2O <=> (2S,4S)-4-Hydroxy-2,3,4,5-tetrahydrodipicolinate + NADH + H+ (R04198, EC 1.17.1.8). Catalysed by 4-hydroxy-tetrahydrodipicolinate reductase: dapB_1 (TOL5_00510), dapB_2 (TOL5_27460). Alternatively: 2,3,4,5-Tetrahydrodipicolinate + NADP+ + H2O <=> (2S,4S)-4-Hydroxy-2,3,4,5-tetrahydrodipicolinate + NADPH + H+ (R04199, EC 1.17.1.8). Catalysed by 4-hydroxy-tetrahydrodipicolinate reductase: dapB_1, dapB_2.
5. 2,3,4,5-Tetrahydrodipicolinate => N-Succinyl-2-L-amino-6-oxoheptanedioate. Succinyl-CoA + 2,3,4,5-Tetrahydrodipicolinate + H2O <=> CoA + N-Succinyl-2-L-amino-6-oxoheptanedioate (R04365, EC 2.3.1.117). Catalysed by 2,3,4,5-tetrahydropyridine-2,6-dicarboxylate N-succinyltransferase: dapD (TOL5_12060).
6. N-Succinyl-2-L-amino-6-oxoheptanedioate => N-Succinyl-LL-2,6-diaminoheptanedioate. N-Succinyl-LL-2,6-diaminoheptanedioate + 2-Oxoglutarate <=> N-Succinyl-2-L-amino-6-oxoheptanedioate + L-Glutamate (R04475, EC 2.6.1.17). Catalysed by acetylornithine/N-succinyldiaminopimelate aminotransferase: argD (TOL5_09800), astC (TOL5_25880).
7. N-Succinyl-LL-2,6-diaminoheptanedioate => LL-2,6-Diaminoheptanedioate. N-Succinyl-LL-2,6-diaminoheptanedioate + H2O <=> Succinate + LL-2,6-Diaminoheptanedioate (R02734, EC 3.5.1.18). Catalysed by succinyl-diaminopimelate desuccinylase: dapE (TOL5_06880).
8. LL-2,6-Diaminoheptanedioate <=> meso-2,6-Diaminoheptanedioate (R02735, EC 5.1.1.7). Catalysed by diaminopimelate epimerase: dapF (TOL5_31720).
9. meso-2,6-Diaminoheptanedioate => L-Lysine. meso-2,6-Diaminoheptanedioate <=> L-Lysine + CO2 (R00451, EC 4.1.1.20). Catalysed by diaminopimelate decarboxylase: lysA (TOL5_31730).

Shikimate pathway, phosphoenolpyruvate + erythrose-4P => chorismate (module M00022, complete in this genome):
1. Phosphoenolpyruvate + D-Erythrose 4-phosphate => 2-Dehydro-3-deoxy-D-arabino-heptonate 7-phosphate. Phosphoenolpyruvate + D-Erythrose 4-phosphate + H2O <=> 2-Dehydro-3-deoxy-D-arabino-heptonate 7-phosphate + Orthophosphate (R01826, EC 2.5.1.54). Catalysed by 3-deoxy-7-phosphoheptulonate synthase: aroF_1 (TOL5_18750), aroF_2 (TOL5_20160).
2. 2-Dehydro-3-deoxy-D-arabino-heptonate 7-phosphate => 3-Dehydroquinate. 2-Dehydro-3-deoxy-D-arabino-heptonate 7-phosphate <=> 3-Dehydroquinate + Orthophosphate (R03083, EC 4.2.3.4). Catalysed by 3-dehydroquinate synthase: aroB (TOL5_38950).
3. 3-Dehydroquinate => 3-Dehydroshikimate. 3-Dehydroquinate <=> 3-Dehydroshikimate + H2O (R03084, EC 4.2.1.10). Catalysed by 3-dehydroquinate dehydratase I: aroD (TOL5_31020); 3-dehydroquinate dehydratase II: aroQ (TOL5_18840).
4. 3-Dehydroshikimate => Shikimate. Shikimate + NADP+ <=> 3-Dehydroshikimate + NADPH + H+ (R02413, EC 1.1.1.25). Catalysed by shikimate dehydrogenase: aroE (TOL5_38150).
5. Shikimate => Shikimate 3-phosphate. ATP + Shikimate <=> ADP + Shikimate 3-phosphate (R02412, EC 2.7.1.71). Catalysed by shikimate kinase: aroK (TOL5_38960).
6. Shikimate 3-phosphate => 5-O-(1-Carboxyvinyl)-3-phosphoshikimate. Phosphoenolpyruvate + Shikimate 3-phosphate <=> Orthophosphate + 5-O-(1-Carboxyvinyl)-3-phosphoshikimate (R03460, EC 2.5.1.19). Catalysed by cyclohexadieny/prephenate dehydrogenase / 3-phosphoshikimate 1-carboxyvinyltransferase: aroA (TOL5_16000).
7. 5-O-(1-Carboxyvinyl)-3-phosphoshikimate => Chorismate. 5-O-(1-Carboxyvinyl)-3-phosphoshikimate <=> Chorismate + Orthophosphate (R01714, EC 4.2.3.5). Catalysed by chorismate synthase: aroC (TOL5_20270).

Threonine biosynthesis, aspartate => homoserine => threonine (module M00018, complete in this genome):
1. L-Aspartate => 4-Phospho-L-aspartate. Reaction R00480 (lysC), as in step 1 of module M00016.
2. 4-Phospho-L-aspartate => L-Aspartate 4-semialdehyde. Reaction R02291 (asd), as in step 2 of module M00016.
3. L-Aspartate 4-semialdehyde => L-Homoserine. L-Homoserine + NAD+ <=> L-Aspartate 4-semialdehyde + NADH + H+ (R01773, EC 1.1.1.3). Catalysed by homoserine dehydrogenase: hom (TOL5_03090). Alternatively: L-Homoserine + NADP+ <=> L-Aspartate 4-semialdehyde + NADPH + H+ (R01775, EC 1.1.1.3). Catalysed by homoserine dehydrogenase: hom.
4. L-Homoserine => O-Phospho-L-homoserine. ATP + L-Homoserine <=> ADP + O-Phospho-L-homoserine (R01771, EC 2.7.1.39). Catalysed by phosphoserine / homoserine phosphotransferase: thrH (TOL5_10810); homoserine kinase type II: thrB (TOL5_39550).
5. O-Phospho-L-homoserine => L-Threonine. O-Phospho-L-homoserine + H2O <=> L-Threonine + Orthophosphate (R01466, EC 4.2.3.1). Catalysed by threonine synthase: cysM_1 (TOL5_03080).

Histidine biosynthesis, PRPP => histidine (module M00026, complete in this genome):
1. 5-Phospho-alpha-D-ribose 1-diphosphate => 1-(5-Phospho-D-ribosyl)-ATP. 1-(5-Phospho-D-ribosyl)-ATP + Diphosphate <=> ATP + 5-Phospho-alpha-D-ribose 1-diphosphate (R01071, EC 2.4.2.17). Catalysed by ATP phosphoribosyltransferase: hisG (TOL5_07260); ATP phosphoribosyltransferase regulatory subunit: hisZ (TOL5_25410).
2. 1-(5-Phospho-D-ribosyl)-ATP => Phosphoribosyl-AMP. 1-(5-Phospho-D-ribosyl)-ATP + H2O <=> Phosphoribosyl-AMP + Diphosphate (R04035, EC 3.6.1.31). Catalysed by phosphoribosyl-AMP cyclohydrolase / phosphoribosyl-ATP pyrophosphohydrolase: hisI (TOL5_38800).
3. Phosphoribosyl-AMP => 5-(5-Phospho-D-ribosylaminoformimino)-1-(5-phosphoribosyl)-imidazole-4-carboxamide. Phosphoribosyl-AMP + H2O <=> 5-(5-Phospho-D-ribosylaminoformimino)-1-(5-phosphoribosyl)-imidazole-4-carboxamide (R04037, EC 3.5.4.19). Catalysed by phosphoribosyl-AMP cyclohydrolase / phosphoribosyl-ATP pyrophosphohydrolase: hisI.
4. 5-(5-Phospho-D-ribosylaminoformimino)-1-(5-phosphoribosyl)-imidazole-4-carboxamide => N-(5'-Phospho-D-1'-ribulosylformimino)-5-amino-1-(5''-phospho-D-ribosyl)-4-imidazolecarboxamide. Reaction R04640. No gene is listed for this step.
5. N-(5'-Phospho-D-1'-ribulosylformimino)-5-amino-1-(5''-phospho-D-ribosyl)-4-imidazolecarboxamide => D-erythro-1-(Imidazol-4-yl)glycerol 3-phosphate. N-(5'-Phospho-D-1'-ribulosylformimino)-5-amino-1-(5''-phospho-D-ribosyl)-4-imidazolecarboxamide + L-Glutamine <=> D-erythro-1-(Imidazol-4-yl)glycerol 3-phosphate + 1-(5'-Phosphoribosyl)-5-amino-4-imidazolecarboxamide + L-Glutamate (R04558, EC 4.3.2.10). Catalysed by imidazole glycerol-phosphate synthase subunit HisF: hisF (TOL5_39560); imidazole glycerol-phosphate synthase subunit HisH: hisH (TOL5_39440).
6. D-erythro-1-(Imidazol-4-yl)glycerol 3-phosphate => 3-(Imidazol-4-yl)-2-oxopropyl phosphate. Reaction R03457. No gene is listed for this step.
7. 3-(Imidazol-4-yl)-2-oxopropyl phosphate => L-Histidinol phosphate. L-Histidinol phosphate + 2-Oxoglutarate <=> 3-(Imidazol-4-yl)-2-oxopropyl phosphate + L-Glutamate (R03243, EC 2.6.1.9). Catalysed by histidinol-phosphate aminotransferase: hisC (TOL5_07290).
8. L-Histidinol phosphate => L-Histidinol. Reaction R03013. No gene is listed for this step.
9. L-Histidinol => L-Histidinal. L-Histidinol + NAD+ <=> L-Histidinal + NADH + H+ (R03012, EC 1.1.1.23). Catalysed by histidinol dehydrogenase: hisD (TOL5_07280).
10. L-Histidinal => L-Histidine. L-Histidinal + H2O + NAD+ <=> L-Histidine + NADH + H+ (R01163, EC 1.1.1.23). Catalysed by histidinol dehydrogenase: hisD.

Pentose phosphate pathway, non-oxidative phase, fructose-6P => ribose-5P (module M00007, complete in this genome):
1. D-Fructose 6-phosphate + D-Glyceraldehyde 3-phosphate <=> D-Erythrose 4-phosphate + D-Xylulose 5-phosphate (R01067, EC 2.2.1.1). Catalysed by transketolase: tktB (TOL5_17280), y4mN (TOL5_35510), TOL5_35520.
2. D-Erythrose 4-phosphate + D-Fructose 6-phosphate <=> Sedoheptulose 7-phosphate + D-Glyceraldehyde 3-phosphate. Sedoheptulose 7-phosphate + D-Glyceraldehyde 3-phosphate <=> D-Erythrose 4-phosphate + D-Fructose 6-phosphate (R08575, EC 2.2.1.2). Catalysed by transaldolase: talB (TOL5_18100).
3. Sedoheptulose 7-phosphate + D-Glyceraldehyde 3-phosphate <=> D-Ribose 5-phosphate + D-Xylulose 5-phosphate (R01641, EC 2.2.1.1). Catalysed by transketolase: tktB, y4mN, TOL5_35520.
4. D-Xylulose 5-phosphate <=> D-Ribulose 5-phosphate. D-Ribulose 5-phosphate <=> D-Xylulose 5-phosphate (R01529, EC 5.1.3.1). Catalysed by ribulose-phosphate 3-epimerase: rpe (TOL5_07470).
5. D-Ribulose 5-phosphate <=> D-Ribose 5-phosphate. D-Ribose 5-phosphate <=> D-Ribulose 5-phosphate (R01056, EC 5.3.1.6). Catalysed by ribose 5-phosphate isomerase A: rpiA_1 (TOL5_14000), rpiA_2 (TOL5_22910).

Tryptophan biosynthesis, chorismate => tryptophan (module M00023, complete in this genome):
1. Chorismate => Anthranilate. Chorismate + Ammonia <=> Anthranilate + Pyruvate + H2O (R00985, EC 4.1.3.27). Catalysed by anthranilate synthase component I: trpE (TOL5_02560); anthranilate synthase component II: pabA (TOL5_15130). Alternatively: Chorismate + L-Glutamine <=> Anthranilate + Pyruvate + L-Glutamate (R00986, EC 4.1.3.27). Catalysed by anthranilate synthase component I: trpE; anthranilate synthase component II: pabA.
2. Anthranilate => N-(5-Phospho-D-ribosyl)anthranilate. Reaction R01073. No gene is listed for this step.
3. N-(5-Phospho-D-ribosyl)anthranilate <=> 1-(2-Carboxyphenylamino)-1-deoxy-D-ribulose 5-phosphate (R03509, EC 5.3.1.24). Catalysed by phosphoribosylanthranilate isomerase: trpF (TOL5_36260).
4. 1-(2-Carboxyphenylamino)-1-deoxy-D-ribulose 5-phosphate => Indoleglycerol phosphate. Reaction R03508. No gene is listed for this step.
5. Indoleglycerol phosphate => L-Tryptophan. L-Serine + Indoleglycerol phosphate <=> L-Tryptophan + D-Glyceraldehyde 3-phosphate + H2O (R02722, EC 4.2.1.20). Catalysed by tryptophan synthase alpha chain: trpA (TOL5_06190).

Ornithine biosynthesis, glutamate => ornithine (module M00028, complete in this genome):
1. L-Glutamate => N-Acetyl-L-glutamate. Acetyl-CoA + L-Glutamate <=> CoA + N-Acetyl-L-glutamate (R00259, EC 2.3.1.1). Catalysed by amino-acid N-acetyltransferase: argA (TOL5_42120).
2. N-Acetyl-L-glutamate => N-Acetyl-L-glutamate 5-phosphate. ATP + N-Acetyl-L-glutamate <=> ADP + N-Acetyl-L-glutamate 5-phosphate (R02649, EC 2.7.2.8). Catalysed by acetylglutamate kinase: argB (TOL5_33460).
3. N-Acetyl-L-glutamate 5-phosphate => N-Acetyl-L-glutamate 5-semialdehyde. N-Acetyl-L-glutamate 5-semialdehyde + Orthophosphate + NADP+ <=> N-Acetyl-L-glutamate 5-phosphate + NADPH + H+ (R03443, EC 1.2.1.38). Catalysed by N-acetyl-gamma-glutamyl-phosphate reductase: argC (TOL5_22830).
4. N-Acetyl-L-glutamate 5-semialdehyde => N-Acetylornithine. N-Acetylornithine + 2-Oxoglutarate <=> N-Acetyl-L-glutamate 5-semialdehyde + L-Glutamate (R02283, EC 2.6.1.11). Catalysed by acetylornithine/N-succinyldiaminopimelate aminotransferase: argD, astC.
5. N-Acetylornithine => L-Ornithine. Reaction R00669 or R02282. No gene is listed for this step.

Serine biosynthesis, glycerate-3P => serine (module M00020, complete in this genome):
1. 3-Phospho-D-glycerate <=> 3-Phosphonooxypyruvate. 3-Phospho-D-glycerate + NAD+ <=> 3-Phosphonooxypyruvate + NADH + H+ (R01513, EC 1.1.1.95). Catalysed by D-3-phosphoglycerate dehydrogenase / 2-oxoglutarate reductase: serA (TOL5_03870), TOL5_13940.
2. 3-Phosphonooxypyruvate <=> O-Phospho-L-serine. O-Phospho-L-serine + 2-Oxoglutarate <=> 3-Phosphonooxypyruvate + L-Glutamate (R04173, EC 2.6.1.52). Catalysed by phosphoserine aminotransferase: serC (TOL5_15640).
3. O-Phospho-L-serine => L-Serine. O-Phospho-L-serine + H2O <=> L-Serine + Orthophosphate (R00582, EC 3.1.3.3). Catalysed by phosphoserine phosphatase: serB (TOL5_00990); phosphoserine / homoserine phosphotransferase: thrH.

Phenylalanine biosynthesis, chorismate => phenylpyruvate => phenylalanine (module M00024, complete in this genome):
1. Chorismate <=> Prephenate (R01715, EC 5.4.99.5). Catalysed by chorismate mutase / prephenate dehydratase: pheA (TOL5_15990).
2. Prephenate => Phenylpyruvate. Prephenate <=> Phenylpyruvate + H2O + CO2 (R01373, EC 4.2.1.51). Catalysed by chorismate mutase / prephenate dehydratase: pheA.
3. Phenylpyruvate => L-Phenylalanine. L-Phenylalanine + 2-Oxoglutarate <=> Phenylpyruvate + L-Glutamate (R00694, EC 2.6.1.1, 2.6.1.57, 2.6.1.9). Catalysed by aspartate aminotransferase: ybdL_2 (TOL5_26200); histidinol-phosphate aminotransferase: hisC; aromatic-amino-acid transaminase: tyrB (TOL5_20930).

Tyrosine biosynthesis, chorismate => arogenate => tyrosine (module M00040, complete in this genome):
1. Chorismate => Prephenate. Reaction R01715 (pheA), as in step 1 of module M00024.
2. Prephenate => L-Arogenate. Oxaloacetate + L-Arogenate <=> L-Aspartate + Prephenate (R01731, EC 2.6.1.57). Catalysed by aromatic-amino-acid transaminase: tyrB.
3. L-Arogenate => L-Tyrosine. L-Arogenate + NAD+ <=> L-Tyrosine + CO2 + NADH + H+ (R00732, EC 1.3.1.43). Catalysed by cyclohexadieny/prephenate dehydrogenase / 3-phosphoshikimate 1-carboxyvinyltransferase: aroA.

Citrate cycle, first carbon oxidation, oxaloacetate => 2-oxoglutarate (module M00010, complete in this genome):
1. Oxaloacetate + Acetyl-CoA => Citrate. Citrate + CoA <=> Acetyl-CoA + H2O + Oxaloacetate (R00351, EC 2.3.3.1, 2.3.3.5). Catalysed by citrate synthase: gltA (TOL5_11430); 2-methylcitrate synthase: prpC (TOL5_22610).
2. Citrate => Isocitrate. Citrate <=> cis-Aconitate + H2O (R01325, EC 4.2.1.3). Catalysed by aconitate hydratase 2 / 2-methylisocitrate dehydratase: acnB (TOL5_23640); aconitate hydratase A / 2-methylisocitrate dehydratase: acnA_2 (TOL5_35610). Then: Isocitrate <=> cis-Aconitate + H2O (R01900, EC 4.2.1.3). Catalysed by aconitate hydratase 2 / 2-methylisocitrate dehydratase: acnB; aconitate hydratase A / 2-methylisocitrate dehydratase: acnA_2. Alternatively: Citrate <=> Isocitrate (R01324, EC 4.2.1.3). Catalysed by aconitate hydratase 2 / 2-methylisocitrate dehydratase: acnB; aconitate hydratase A / 2-methylisocitrate dehydratase: acnA_2.
3. Isocitrate => 2-Oxoglutarate. Isocitrate + NADP+ <=> Oxalosuccinate + NADPH + H+ (R01899, EC 1.1.1.42). Catalysed by isocitrate dehydrogenase: icd2 (TOL5_12780), icd (TOL5_12810). Then: Oxalosuccinate <=> 2-Oxoglutarate + CO2 (R00268, EC 1.1.1.42). Catalysed by isocitrate dehydrogenase: icd2, icd. Alternatively: Isocitrate + NADP+ <=> 2-Oxoglutarate + CO2 + NADPH + H+ (R00267, EC 1.1.1.42). Catalysed by isocitrate dehydrogenase: icd2, icd.

Proline biosynthesis, glutamate => proline (module M00015, complete in this genome):
1. L-Glutamate => L-Glutamyl 5-phosphate. ATP + L-Glutamate <=> ADP + L-Glutamyl 5-phosphate (R00239, EC 2.7.2.11). Catalysed by glutamate 5-kinase: proB (TOL5_28890).
2. L-Glutamyl 5-phosphate => L-Glutamate 5-semialdehyde. L-Glutamate 5-semialdehyde + Orthophosphate + NADP+ <=> L-Glutamyl 5-phosphate + NADPH + H+ (R03313, EC 1.2.1.41). Catalysed by glutamate-5-semialdehyde dehydrogenase: proA (TOL5_06830).
3. L-Glutamate 5-semialdehyde => (S)-1-Pyrroline-5-carboxylate. L-Glutamate 5-semialdehyde <=> (S)-1-Pyrroline-5-carboxylate + H2O (R03314). Non-enzymatic.
4. (S)-1-Pyrroline-5-carboxylate => L-Proline. L-Proline + NADP+ <=> (S)-1-Pyrroline-5-carboxylate + NADPH + H+ (R01251, EC 1.5.1.2). Catalysed by pyrroline-5-carboxylate reductase: proC (TOL5_34300).

Arginine biosynthesis, ornithine => arginine (module M00844, complete in this genome):
1. Carbamoyl phosphate + L-Ornithine => L-Citrulline. Carbamoyl phosphate + L-Ornithine <=> Orthophosphate + L-Citrulline (R01398, EC 2.1.3.3). Catalysed by ornithine carbamoyltransferase: argI (TOL5_22640).
2. L-Citrulline + L-Aspartate => N-(L-Arginino)succinate. ATP + L-Citrulline + L-Aspartate <=> AMP + Diphosphate + N-(L-Arginino)succinate (R01954, EC 6.3.4.5). Catalysed by argininosuccinate synthase: argG (TOL5_12850).
3. N-(L-Arginino)succinate => L-Arginine + Fumarate. N-(L-Arginino)succinate <=> Fumarate + L-Arginine (R01086, EC 4.3.2.1). Catalysed by argininosuccinate lyase: argH (TOL5_02420).

Cysteine biosynthesis, serine => cysteine (module M00021, complete in this genome):
1. L-Serine => O-Acetyl-L-serine. L-Serine + Acetyl-CoA <=> O-Acetyl-L-serine + CoA (R00586, EC 2.3.1.30). Catalysed by serine O-acetyltransferase: cysE (TOL5_16230), srpH (TOL5_25290).
2. O-Acetyl-L-serine + Hydrogen sulfide => L-Cysteine. O-Acetyl-L-serine + Hydrogen sulfide <=> L-Cysteine + Acetate (R00897, EC 2.5.1.47). Catalysed by cysteine synthase: cysK (TOL5_19620).

Methionine biosynthesis, aspartate => homoserine => methionine (module M00017, partly present):
1. L-Aspartate => 4-Phospho-L-aspartate. Reaction R00480 (lysC), as in step 1 of module M00016.
2. 4-Phospho-L-aspartate => L-Aspartate 4-semialdehyde. Reaction R02291 (asd), as in step 2 of module M00016.
3. L-Aspartate 4-semialdehyde => L-Homoserine. Reaction R01773 (hom), as in step 3 of module M00018. Alternatively: Reaction R01775 (hom), as in step 3 of module M00018.
4. L-Homoserine => O-Succinyl-L-homoserine. Succinyl-CoA + L-Homoserine <=> CoA + O-Succinyl-L-homoserine (R01777, EC 2.3.1.46). Catalysed by homoserine O-acetyltransferase/O-succinyltransferase: metX (TOL5_06650).
5. O-Succinyl-L-homoserine => L-Cystathionine. Reaction R03260. No gene is listed for this step.
6. From the product of step 3: L-Homoserine => O-Phospho-L-homoserine. Reaction R01771 (thrH, thrB), as in step 4 of module M00018.
7. O-Phospho-L-homoserine => L-Cystathionine. Reaction R13363. No gene is listed for this step.
8. L-Cystathionine => L-Homocysteine. L-Cystathionine + H2O <=> L-Homocysteine + Ammonia + Pyruvate (R01286, EC 4.4.1.13). Catalysed by cysteine-S-conjugate beta-lyase: TOL5_37870.
9. L-Homocysteine => L-Methionine. 5-Methyltetrahydrofolate + L-Homocysteine <=> Tetrahydrofolate + L-Methionine (R00946, EC 2.1.1.13). Catalysed by 5-methyltetrahydrofolate--homocysteine methyltransferase: metH (TOL5_33790). Alternatively: 5-Methyltetrahydropteroyltri-L-glutamate + L-Homocysteine <=> Tetrahydropteroyltri-L-glutamate + L-Methionine (R04405, EC 2.1.1.14). Catalysed by 5-methyltetrahydropteroyltriglutamate--homocysteine methyltransferase: metE (TOL5_01260).

Glycolysis, core module involving three-carbon compounds (module M00002, partly present):
1. Glycerone phosphate <=> D-Glyceraldehyde 3-phosphate. D-Glyceraldehyde 3-phosphate <=> Glycerone phosphate (R01015, EC 5.3.1.1). Catalysed by triosephosphate isomerase (TIM): tpiA (TOL5_03340).
2. D-Glyceraldehyde 3-phosphate <=> 3-Phospho-D-glyceroyl phosphate. D-Glyceraldehyde 3-phosphate + Orthophosphate + NAD+ <=> 3-Phospho-D-glyceroyl phosphate + NADH + H+ (R01061, EC 1.2.1.12). Catalysed by glyceraldehyde 3-phosphate dehydrogenase (phosphorylating): epd (TOL5_25500), gap (TOL5_26110).
3. 3-Phospho-D-glyceroyl phosphate <=> 3-Phospho-D-glycerate. ATP + 3-Phospho-D-glycerate <=> ADP + 3-Phospho-D-glyceroyl phosphate (R01512, EC 2.7.2.3). Catalysed by phosphoglycerate kinase: pgk (TOL5_22500).
4. 3-Phospho-D-glycerate <=> 2-Phospho-D-glycerate. 2-Phospho-D-glycerate <=> 3-Phospho-D-glycerate (R01518, EC 5.4.2.12). Catalysed by 2,3-bisphosphoglycerate-independent phosphoglycerate mutase: gpmM (TOL5_03000).
5. 2-Phospho-D-glycerate <=> Phosphoenolpyruvate. 2-Phospho-D-glycerate <=> Phosphoenolpyruvate + H2O (R00658, EC 4.2.1.11). Catalysed by enolase 1/2/3: eno (TOL5_19380).
6. Phosphoenolpyruvate => Pyruvate. Reaction R00200. No gene is listed for this step.

Tyrosine biosynthesis, chorismate => HPP => tyrosine (module M00025, partly present):
1. Chorismate => Prephenate. Reaction R01715 (pheA), as in step 1 of module M00024.
2. Prephenate => 3-(4-Hydroxyphenyl)pyruvate. Prephenate + NAD+ <=> 3-(4-Hydroxyphenyl)pyruvate + CO2 + NADH + H+ (R01728, EC 1.3.1.12). Catalysed by cyclohexadieny/prephenate dehydrogenase / 3-phosphoshikimate 1-carboxyvinyltransferase: aroA.
3. 3-(4-Hydroxyphenyl)pyruvate => L-Tyrosine. L-Tyrosine + 2-Oxoglutarate <=> 3-(4-Hydroxyphenyl)pyruvate + L-Glutamate (R00734, EC 2.6.1.1, 2.6.1.57, 2.6.1.9). Catalysed by aspartate aminotransferase: ybdL_2; histidinol-phosphate aminotransferase: hisC; aromatic-amino-acid transaminase: tyrB.

Isoleucine biosynthesis, pyruvate => 2-oxobutanoate (module M00535, partly present):
1. Pyruvate => (R)-2-Methylmalate. Reaction R07399. No gene is listed for this step.
2. (R)-2-Methylmalate => 2-Methylmaleate. (R)-2-Methylmalate <=> 2-Methylmaleate + H2O (R03896, EC 4.2.1.35). Catalysed by 3-isopropylmalate/(R)-2-methylmalate dehydratase large subunit: leuC (TOL5_04590); 3-isopropylmalate/(R)-2-methylmalate dehydratase small subunit: leuD (TOL5_04600).
3. 2-Methylmaleate => D-erythro-3-Methylmalate. 2-Methylmaleate + H2O <=> D-erythro-3-Methylmalate (R03898, EC 4.2.1.35). Catalysed by 3-isopropylmalate/(R)-2-methylmalate dehydratase large subunit: leuC; 3-isopropylmalate/(R)-2-methylmalate dehydratase small subunit: leuD.
4. D-erythro-3-Methylmalate => 2-Oxobutanoate. 2-Oxobutanoate + CO2 + NADH + H+ <=> D-erythro-3-Methylmalate + NAD+ (R00994, EC 1.1.1.85). Catalysed by 3-isopropylmalate dehydrogenase: leuB (TOL5_04620).

Further reactions:
* L-Threonine => 2-Oxobutanoate. L-Threonine <=> 2-Oxobutanoate + Ammonia (R00996, EC 4.3.1.19). Catalysed by threonine dehydratase: ilvA (TOL5_22920); L-serine/L-threonine ammonia-lyase: tdcB (TOL5_05560).
* L-Methionine => S-Adenosyl-L-methionine. Orthophosphate + Diphosphate + S-Adenosyl-L-methionine <=> ATP + L-Methionine + H2O (R00177, EC 2.5.1.6). Catalysed by S-adenosylmethionine synthetase: metK (TOL5_17270).
* S-Adenosyl-L-homocysteine => S-Ribosyl-L-homocysteine. S-Adenosyl-L-homocysteine + H2O <=> S-Ribosyl-L-homocysteine + Adenine (R00194, EC 3.2.2.9). Catalysed by adenosylhomocysteine nucleosidase: TOL5_35930, mtnN (TOL5_42190).
* D-Fructose 1,6-bisphosphate <=> D-Glyceraldehyde 3-phosphate. D-Fructose 1,6-bisphosphate <=> Glycerone phosphate + D-Glyceraldehyde 3-phosphate (R01068, EC 4.1.2.13). Catalysed by fructose-bisphosphate aldolase, class II: TOL5_22480.
* L-Arogenate => L-Phenylalanine. L-Arogenate <=> L-Phenylalanine + H2O + CO2 (R00691, EC 4.2.1.51). Catalysed by chorismate mutase / prephenate dehydratase: pheA.
* D-Ribose 5-phosphate => 5-Phospho-alpha-D-ribose 1-diphosphate. ATP + D-Ribose 5-phosphate <=> AMP + 5-Phospho-alpha-D-ribose 1-diphosphate (R01049, EC 2.7.6.1). Catalysed by ribose-phosphate pyrophosphokinase: prs_1 (TOL5_32210), prs_2 (TOL5_33230).
* L-Aspartate 4-semialdehyde => L-2,4-Diaminobutanoate. L-Glutamate + L-Aspartate 4-semialdehyde <=> 2-Oxoglutarate + L-2,4-Diaminobutanoate (R06977, EC 2.6.1.76). Catalysed by diaminobutyrate-2-oxoglutarate transaminase: gabT_1 (TOL5_27370).
* 3-Methyl-2-oxobutanoic acid => alpha-Isopropylmalate. alpha-Isopropylmalate + CoA <=> Acetyl-CoA + 3-Methyl-2-oxobutanoic acid + H2O (R01213, EC 2.3.3.13). Catalysed by 2-isopropylmalate synthase: leuA (TOL5_06660).
* alpha-Isopropylmalate => (2R,3S)-3-Isopropylmalate. (2R,3S)-3-Isopropylmalate <=> alpha-Isopropylmalate (R10170, EC 4.2.1.33). Catalysed by 3-isopropylmalate/(R)-2-methylmalate dehydratase large subunit: leuC; 3-isopropylmalate/(R)-2-methylmalate dehydratase small subunit: leuD.
* (2R,3S)-3-Isopropylmalate => 4-Methyl-2-oxopentanoate. (2R,3S)-3-Isopropylmalate + NAD+ <=> 4-Methyl-2-oxopentanoate + CO2 + NADH + H+ (R10052, EC 1.1.1.85). Catalysed by 3-isopropylmalate dehydrogenase: leuB.
* L-Aspartate <=> Oxaloacetate. L-Aspartate + 2-Oxoglutarate <=> Oxaloacetate + L-Glutamate (R00355, EC 2.6.1.1). Catalysed by aspartate aminotransferase: ybdL_2.
* L-Aspartate => L-Alanine. L-Aspartate <=> L-Alanine + CO2 (R00397, EC 4.1.1.12). Catalysed by aspartate 4-decarboxylase: asdA (TOL5_09290).
* L-Glutamate => L-Glutamine. ATP + L-Glutamate + Ammonia <=> ADP + Orthophosphate + L-Glutamine (R00253, EC 6.3.1.2). Catalysed by glutamine synthetase: glnA (TOL5_15230).
* L-Glutamine => L-Glutamate. 2 L-Glutamate + NADP+ <=> L-Glutamine + 2-Oxoglutarate + NADPH + H+ (R00114, EC 1.4.1.13). Catalysed by glutamate synthase (NADPH) large chain: gltB (TOL5_38930); glutamate synthase (NADPH) small chain: gltD (TOL5_38920).
* Glycine <=> L-Serine. 5,10-Methylenetetrahydrofolate + Glycine + H2O <=> Tetrahydrofolate + L-Serine (R00945, EC 2.1.2.1). Catalysed by glycine hydroxymethyltransferase: glyA (TOL5_29340).
* L-Serine => Pyruvate. L-Serine <=> Pyruvate + Ammonia (R00220, EC 4.3.1.17, 4.3.1.19). Catalysed by threonine dehydratase: ilvA; L-serine/L-threonine ammonia-lyase: tdcB.
* 2-Oxoglutarate <=> L-Glutamate. L-Alanine + 2-Oxoglutarate <=> Pyruvate + L-Glutamate (R00258, EC 2.6.1.2). Catalysed by alanine-synthesizing transaminase: alaA_2 (TOL5_24010).
* (S)-1-Pyrroline-5-carboxylate => L-Proline. L-Proline + NAD+ <=> (S)-1-Pyrroline-5-carboxylate + NADH + H+ (R01248, EC 1.5.1.2). Catalysed by pyrroline-5-carboxylate reductase: proC.
* O-Phospho-L-serine => L-Cysteine. O-Phospho-L-serine + Hydrogen sulfide <=> L-Cysteine + Orthophosphate (R07274, EC 2.5.1.47). Catalysed by cysteine synthase: cysK.
* O-Acetyl-L-serine => S-Sulfo-L-cysteine. O-Acetyl-L-serine + Thiosulfate <=> S-Sulfo-L-cysteine + Acetate (R03132, EC 2.5.1.144). Catalysed by S-sulfo-L-cysteine synthase (O-acetyl-L-serine-dependent): cysM_2 (TOL5_36520).
* L-Histidinol => L-Histidine. L-Histidinol + 2 NAD+ + H2O <=> L-Histidine + 2 NADH + 2 H+ (R01158, EC 1.1.1.23). Catalysed by histidinol dehydrogenase: hisD.
* L-Leucine <=> 4-Methyl-2-oxopentanoate. L-Leucine + 2-Oxoglutarate <=> 4-Methyl-2-oxopentanoate + L-Glutamate (R01090, EC 2.6.1.42). Catalysed by branched-chain amino acid aminotransferase: ilvE.

Modules complete in this genome:
* Valine/isoleucine biosynthesis, pyruvate => valine / 2-oxobutanoate => isoleucine (M00019)
* Serine biosynthesis, glycerate-3P => serine (M00020)
* Cysteine biosynthesis, serine => cysteine (M00021)
* Shikimate pathway, phosphoenolpyruvate + erythrose-4P => chorismate (M00022)
* Tryptophan biosynthesis, chorismate => tryptophan (M00023)
* Phenylalanine biosynthesis, chorismate => phenylpyruvate => phenylalanine (M00024)
* Histidine biosynthesis, PRPP => histidine (M00026)
* Ornithine biosynthesis, glutamate => ornithine (M00028)
* Tyrosine biosynthesis, chorismate => arogenate => tyrosine (M00040)
* Citrate cycle, first carbon oxidation, oxaloacetate => 2-oxoglutarate (M00010)
* PRPP biosynthesis, ribose-5P => PRPP (M00005)
* Pentose phosphate pathway, non-oxidative phase, fructose-6P => ribose-5P (M00007)
* Proline biosynthesis, glutamate => proline (M00015)
* Lysine biosynthesis, succinyl-DAP pathway, aspartate => lysine (M00016)
* Threonine biosynthesis, aspartate => homoserine => threonine (M00018)
* Isoleucine biosynthesis, threonine => 2-oxobutanoate => isoleucine (M00570)
* Leucine biosynthesis, 2-oxoisovalerate => 2-oxoisocaproate (M00432)
* Arginine biosynthesis, ornithine => arginine (M00844)
